Glycerophospholipid metabolism in Enterococcus faecalis TX0043 (part 1 of 2)
Subsystem of AGORA2 Enterococcus faecalis TX0043, a genome-scale metabolic model of Enterococcus faecalis TX0043, version 2.01. It holds 176 reactions and 65 genes.

- 14-methyl-hexa-decanoyl-ACP + Coenzyme A <-> acyl carrier protein + fa12coa,Anteiso-C17:0 CoA Anteisoheptadecanoyl-CoA in the cytosol. 14-methyl-hexa-decanoyl-ACP[acyl-carrier-protein] transferase (EC 2.3.1.180), encoded by HMPREF9503_RS07740 or WP_002378665.1.
- 2-methylbutanoyl-CoA(4-) + acyl carrier protein <-> 2-methylbutanoyl-ACP,2-methylbutyryl-ACP + Coenzyme A in the cytosol. 2-methylbutanoyl-CoA[acyl-carrier-protein] transferase (EC 2.3.1.180), encoded by WP_002378665.1 or HMPREF9503_RS07740.
- 12-methyl-tetra-decanoyl-ACP + Coenzyme A <-> acyl carrier protein + fa4coa,Anteiso-C15:0 CoA Anteisopentadecanoyl-CoA in the cytosol. 12-methyl-tetra-decanoyl-ACP[acyl-carrier-protein] transferase (EC 2.3.1.180), encoded by HMPREF9503_RS07740 or WP_002378665.1.
- acyl carrier protein + isobutyryl-CoA(4-) <-> 2-methylpropionyl-ACP,isobutyryl-ACP + Coenzyme A in the cytosol. 2-methylpropionyl-CoA[acyl-carrier-protein] transferase (EC 2.3.1.180), encoded by HMPREF9503_RS07740 or WP_002378665.1.
- 14-methyl-pentadecanoyl-ACP + Coenzyme A <-> acyl carrier protein + fa6coa,Iso-C16:0 CoA Isohexadecanoyl-CoA in the cytosol. 14-methyl-pentadecanoyl-ACP[acyl-carrier-protein] transferase (EC 2.3.1.180), encoded by WP_002378665.1 or HMPREF9503_RS07740.
- 15-methyl-hexa-decanoyl-ACP + Coenzyme A <-> acyl carrier protein + fa11coa, Iso-C17:0 CoA Isoheptadecanoyl-CoA in the cytosol. 15-methyl-hexa-decanoyl-ACP[acyl-carrier-protein] transferase (EC 2.3.1.180), encoded by WP_002378665.1 or HMPREF9503_RS07740.
- 13-methyl-tetra-decanoyl-ACP + Coenzyme A <-> acyl carrier protein + fa3coa,Iso-C15:0 CoA Isopentadecanoyl-CoA in the cytosol. 13-methyl-tetra-decanoyl-ACP[acyl-carrier-protein] transferase (EC 2.3.1.180), encoded by WP_002378665.1 or HMPREF9503_RS07740.
- 12-methyl-tridecanoyl-ACP + Coenzyme A <-> acyl carrier protein + fa1coa,Iso-C14:0 CoA Isotetradecanoyl-CoA in the cytosol. 12-methyl-tridecanoyl-ACP[acyl-carrier-protein] transferase (EC 2.3.1.180), encoded by WP_002378665.1 or HMPREF9503_RS07740.
- acyl carrier protein + Isovaleryl-CoA <-> 3-methylbutanoyl-ACP,isovaleryl-ACP + Coenzyme A in the cytosol. 3-methylbutanoyl-CoA[acyl-carrier-protein] transferase (EC 2.3.1.180), encoded by HMPREF9503_RS07740 or WP_002378665.1.
- Coenzyme A + Palmitoyl-ACP (n-C16:0ACP) <-> acyl carrier protein + Palmitoyl-CoA (n-C16:0CoA) in the cytosol. hexadecanoyl-ACP[acyl-carrier-protein] transferase (EC 2.3.1.180), encoded by HMPREF9503_RS07740 or WP_002378665.1.
- Coenzyme A + Octadecanoyl-ACP (n-C18:0ACP) <-> acyl carrier protein + Stearoyl-CoA (n-C18:0CoA) in the cytosol. stearyl-ACP[acyl-carrier-protein] transferase (EC 2.3.1.180), encoded by HMPREF9503_RS07740 or WP_002378665.1.
- Coenzyme A + Myristoyl-ACP (n-C14:0ACP) <-> acyl carrier protein + Tetradecanoyl-CoA (n-C14:0CoA) in the cytosol. tetradecanoyl-ACP[acyl-carrier-protein] transferase (EC 2.3.1.180), encoded by WP_002378665.1 or HMPREF9503_RS07740.
- 1-tetradecanoyl-sn-glycerol 3-phosphate + Tetradecanoyl-CoA (n-C14:0CoA) -> Coenzyme A + 1,2-ditetradecanoyl-sn-glycerol 3-phosphate in the cytosol. myristoyl-1-acylglycerol-3-phosphate O-acyltransferase (EC 2.3.1.51), encoded by HMPREF9503_RS13270 or WP_002356461.1.
- CTP + proton + 1,2-ditetradecanoyl-sn-glycerol 3-phosphate -> CDP-1,2-ditetradecanoylglycerol + Diphosphate in the cytosol. CDP-diacylglycerol synthetase (n-C14:0) (EC 2.7.7.41), encoded by WP_002359680.1 or HMPREF9503_RS12540.
- CDP-1,2-ditetradecanoylglycerol + Glycerol 3-phosphate -> CMP + proton + Phosphatidylglycerophosphate (ditetradecanoyl, n-C14:0) in the cytosol. Phosphatidylglycerol synthase (n-C14:0) (EC 2.7.8.5), encoded by HMPREF9503_RS16605 or WP_002365382.1.
- Water + Phosphatidylglycerophosphate (ditetradecanoyl, n-C14:0) -> Phosphatidylglycerol (ditetradecanoyl, n-C14:0) + hydrogenphosphate in the cytosol. phosphatidylglycerol phosphate phosphatase (n-C14:0) (EC 3.1.3.27), encoded by WP_002355457.1.
- 2 Phosphatidylglycerol (ditetradecanoyl, n-C14:0) <-> cardiolipin (tetratetradecanoyl, n-C14:0) + Glycerol in the cytosol. myristoyl-cardiolipin synthase (EC 2.7.8.-), encoded by HMPREF9503_RS10375 or HMPREF9503_RS07010.
- 2 Phosphatidylglycerol (dihexadecanoyl, n-C16:0) <-> cardiolipin (tetrahexadecanoyl, n-C16:0) + Glycerol in the cytosol. palmitoyl-cardiolipin synthase (EC 2.7.8.-), encoded by HMPREF9503_RS10375 or HMPREF9503_RS07010.
- 2 Phosphatidylglycerol (dioctadecanoyl, n-C18:0) <-> cardiolipin (tetraoctadecanoyl, n-C18:0) + Glycerol in the cytosol. stearoyl-cardiolipin synthase (EC 2.7.8.-), encoded by HMPREF9503_RS10375 or HMPREF9503_RS07010.
- 2 Phosphatidylglycerol (12-methyl-tetradecanoyl, anteiso-C15) <-> cardiolipin (12-methyl-tetradecanoyl, anteiso-C15) + Glycerol in the cytosol. anteisopentadecanoyl-cardiolipin synthase (EC 2.7.8.-), encoded by HMPREF9503_RS10375 or HMPREF9503_RS07010.
- 2 Phosphatidylglycerol (14-methyl-hexadecanoyl, anteiso-C17) <-> cardiolipin (14-methyl-hexadecanoyl, anteiso-C17) + Glycerol in the cytosol. anteisoheptadecanoyl-cardiolipin synthase (EC 2.7.8.-), encoded by HMPREF9503_RS07010 or HMPREF9503_RS10375.
- 2 Phosphatidylglycerol (12-methyltridecanoyl, iso-C14) <-> cardiolipin (12-methyl-tridecanoyl, iso-C14) + Glycerol in the cytosol. isotetradecanoyl-cardiolipin synthase (EC 2.7.8.-), encoded by HMPREF9503_RS07010 or HMPREF9503_RS10375.
- 2 Phosphatidylglycerol (13-methyltetradecanoyl, iso-C15) <-> cardiolipin (13-methyl-tetradecanoyl, iso-C15) + Glycerol in the cytosol. isopentadecanoyl-cardiolipin synthase (EC 2.7.8.-), encoded by HMPREF9503_RS10375 or HMPREF9503_RS07010.
- 2 Phosphatidylglycerol (14-methylpentadecanoyl, iso-C16) <-> cardiolipin (14-methyl-pentadecanoyl, iso-C16) + Glycerol in the cytosol. isohexadecanoyl-cardiolipin synthase (EC 2.7.8.-), encoded by HMPREF9503_RS10375 or HMPREF9503_RS07010.
- 2 Phosphatidylglycerol (15-methyl-hexadecanoyl, iso-C17) <-> cardiolipin (15-methyl-hexadecanoyl, iso-C17) + Glycerol in the cytosol. isoheptadecanoyl-cardiolipin synthase (EC 2.7.8.-), encoded by HMPREF9503_RS10375 or HMPREF9503_RS07010.
- Glycerol + Nicotinamide adenine dinucleotide -> glycerone + proton + Nicotinamide adenine dinucleotide - reduced in the cytosol. Glycerol dehydrogenase (EC 1.1.1.6), encoded by (HMPREF9503_RS11320 or HMPREF9503_RS16575 or WP_002363858.1 or WP_002355771.1 or HMPREF9503_RS14005) or (HMPREF9503_RS11320 or HMPREF9503_RS14005 or WP_002355771.1 or WP_002363858.1 or HMPREF9503_RS16575).
- ATP + Glycerol -> ADP + Glycerol 3-phosphate + proton in the cytosol. Glycerol Kinase (EC 2.7.1.30), encoded by WP_002357138.1 or HMPREF9503_RS05220.
- Dodecanoyl-ACP (n-C12:0ACP) + Glycerol 3-phosphate -> 1-acyl-sn-glycerol 3-phosphate(2-) + acyl carrier protein in the cytosol. glycerol-3-phosphate acyltransferase (C12:0) (EC 2.3.1.15), encoded by WP_002360243.1 or (HMPREF9503_RS10220 and HMPREF9503_RS16440).
- 1-acyl-sn-glycerol 3-phosphate(2-) + Dodecanoyl-ACP (n-C12:0ACP) -> acyl carrier protein + 1,2-didodecanoyl-sn-glycerol 3-phosphate in the cytosol. 1-tetradecanoyl-sn-glycerol 3-phosphate O-acyltransferase (n-C12:0) (EC 2.3.1.51), encoded by WP_002356461.1 or HMPREF9503_RS13270.
- CTP + proton + 1,2-didodecanoyl-sn-glycerol 3-phosphate -> CDP-1,2-didodecanoylglycerol + Diphosphate in the cytosol. CDP-diacylglycerol synthetase (n-C12:0) (EC 2.7.7.41), encoded by WP_002359680.1 or HMPREF9503_RS12540.
- CDP-1,2-didodecanoylglycerol + Glycerol 3-phosphate -> CMP + proton + Phosphatidylglycerophosphate (didodecanoyl, n-C12:0) in the cytosol. Phosphatidylglycerol synthase (n-C12:0) (EC 2.7.8.5), encoded by HMPREF9503_RS16605 or WP_002365382.1.
- Water + Phosphatidylglycerophosphate (didodecanoyl, n-C12:0) -> Phosphatidylglycerol (didodecanoyl, n-C12:0) + hydrogenphosphate in the cytosol. phosphatidylglycerol phosphate phosphatase (n-C14:0) (EC 3.1.3.27), encoded by WP_002355457.1.
- 1-acyl-sn-glycerol 3-phosphate(2-) + Water -> laurate + Glycerol 3-phosphate + proton in the cytosol. Lysophospholipase L1 (2-acylglycerophosphotidate, n-C12:0) (EC 3.1.1.5), encoded by HMPREF9503_RS08585 or WP_002355392.1 or HMPREF9503_RS07120.
- Glycerol 3-phosphate + Myristoyl-ACP (n-C14:0ACP) -> 1-tetradecanoyl-sn-glycerol 3-phosphate + acyl carrier protein in the cytosol. glycerol-3-phosphate acyltransferase (C14:0) (EC 2.3.1.15), encoded by WP_002360243.1 or (HMPREF9503_RS10220 and HMPREF9503_RS16440).
- 1-tetradecanoyl-sn-glycerol 3-phosphate + Myristoyl-ACP (n-C14:0ACP) -> acyl carrier protein + 1,2-ditetradecanoyl-sn-glycerol 3-phosphate in the cytosol. 1-tetradecanoyl-sn-glycerol 3-phosphate O-acyltransferase (n-C14:0) (EC 2.3.1.51), encoded by HMPREF9503_RS13270 or WP_002356461.1.
- 1-tetradecanoyl-sn-glycerol 3-phosphate + Water -> Glycerol 3-phosphate + proton + tetradecanoate (n-C14:0) in the cytosol. Lysophospholipase L1 (2-acylglycerophosphotidate, n-C14:0) (EC 3.1.1.5), encoded by HMPREF9503_RS08585 or WP_002355392.1 or HMPREF9503_RS07120.
- Glycerol 3-phosphate + cis-tetradec-7-enoyl-[acyl-carrier protein] (n-C14:1) -> 1-tetradec-7-enoyl-sn-glycerol 3-phosphate + acyl carrier protein in the cytosol. glycerol-3-phosphate acyltransferase (C14:1) (EC 2.3.1.15), encoded by WP_002360243.1 or (HMPREF9503_RS16440 and HMPREF9503_RS10220).
- 1-tetradec-7-enoyl-sn-glycerol 3-phosphate + cis-tetradec-7-enoyl-[acyl-carrier protein] (n-C14:1) -> acyl carrier protein + 1,2-ditetradec-7-enoyl-sn-glycerol 3-phosphate in the cytosol. 1-tetradec-7-enoyl-sn-glycerol 3-phosphate O-acyltransferase (n-C14:1) (EC 2.3.1.51), encoded by WP_002356461.1 or HMPREF9503_RS13270.
- CTP + proton + 1,2-ditetradec-7-enoyl-sn-glycerol 3-phosphate -> CDP-1,2-ditetradec-7-enoylglycerol + Diphosphate in the cytosol. CDP-diacylglycerol synthetase (n-C14:1) (EC 2.7.7.41), encoded by WP_002359680.1 or HMPREF9503_RS12540.
- CDP-1,2-ditetradec-7-enoylglycerol + Glycerol 3-phosphate -> CMP + proton + Phosphatidylglycerophosphate (ditetradec-7-enoyl, n-C14:1) in the cytosol. Phosphatidylglycerol synthase (n-C14:1) (EC 2.7.8.5), encoded by WP_002365382.1 or HMPREF9503_RS16605.
- Water + Phosphatidylglycerophosphate (ditetradec-7-enoyl, n-C14:1) -> Phosphatidylglycerol (ditetradec-7-enoyl, n-C14:1) + hydrogenphosphate in the cytosol. phosphatidylglycerol phosphate phosphatase (n-C14:1) (EC 3.1.3.27), encoded by WP_002355457.1.
- 1-tetradec-7-enoyl-sn-glycerol 3-phosphate + Water -> Glycerol 3-phosphate + proton + tetradecenoate (n-C14:1) in the cytosol. Lysophospholipase L1 (2-acylglycerophosphotidate, n-C14:1) (EC 3.1.1.5), encoded by WP_002355392.1 or HMPREF9503_RS08585 or HMPREF9503_RS07120.
- Glycerol 3-phosphate + Palmitoyl-ACP (n-C16:0ACP) -> 1-hexadecanoyl-sn-glycerol 3-phosphate + acyl carrier protein in the cytosol. glycerol-3-phosphate acyltransferase (C16:0) (EC 2.3.1.15), encoded by WP_002360243.1 or (HMPREF9503_RS10220 and HMPREF9503_RS16440).
- 1-hexadecanoyl-sn-glycerol 3-phosphate + Palmitoyl-CoA (n-C16:0CoA) -> Coenzyme A + 1,2-dihexadecanoyl-sn-glycerol 3-phosphate in the cytosol. palmitoyl-1-acylglycerol-3-phosphate O-acyltransferase (EC 2.3.1.51), encoded by WP_002356461.1 or HMPREF9503_RS13270.
- CTP + proton + 1,2-dihexadecanoyl-sn-glycerol 3-phosphate -> CDP-1,2-dihexadecanoylglycerol + Diphosphate in the cytosol. CDP-diacylglycerol synthetase (n-C16:0) (EC 2.7.7.41), encoded by HMPREF9503_RS12540 or WP_002359680.1.
- CDP-1,2-dihexadecanoylglycerol + Glycerol 3-phosphate -> CMP + proton + Phosphatidylglycerophosphate (dihexadecanoyl, n-C16:0) in the cytosol. Phosphatidylglycerol synthase (n-C16:0) (EC 2.7.8.5), encoded by WP_002365382.1 or HMPREF9503_RS16605.
- Water + Phosphatidylglycerophosphate (dihexadecanoyl, n-C16:0) -> Phosphatidylglycerol (dihexadecanoyl, n-C16:0) + hydrogenphosphate in the cytosol. phosphatidylglycerol phosphate phosphatase (n-C16:0) (EC 3.1.3.27), encoded by WP_002355457.1.
- 1-hexadecanoyl-sn-glycerol 3-phosphate + Palmitoyl-ACP (n-C16:0ACP) -> acyl carrier protein + 1,2-dihexadecanoyl-sn-glycerol 3-phosphate in the cytosol. 1-hexadecanoyl-sn-glycerol 3-phosphate O-acyltransferase (n-C16:0) (EC 2.3.1.51), encoded by WP_002356461.1 or HMPREF9503_RS13270.
- 1-hexadecanoyl-sn-glycerol 3-phosphate + Water -> Glycerol 3-phosphate + proton + Hexadecanoate (n-C16:0) in the cytosol. Lysophospholipase L1 (2-acylglycerophosphotidate, n-C16:0) (EC 3.1.1.5), encoded by HMPREF9503_RS07120 or WP_002355392.1 or HMPREF9503_RS08585.
- Glycerol 3-phosphate + cis-hexadec-9-enoyl-[acyl-carrier protein] (n-C16:1) -> 1-hexadec-9-enoyl-sn-glycerol 3-phosphate + acyl carrier protein in the cytosol. glycerol-3-phosphate acyltransferase (C16:1) (EC 2.3.1.15), encoded by WP_002360243.1 or (HMPREF9503_RS16440 and HMPREF9503_RS10220).
- 1-hexadec-9-enoyl-sn-glycerol 3-phosphate + cis-hexadec-9-enoyl-[acyl-carrier protein] (n-C16:1) -> acyl carrier protein + 1,2-dihexadec-9-enoyl-sn-glycerol 3-phosphate in the cytosol. 1-hexadec-7-enoyl-sn-glycerol 3-phosphate O-acyltransferase (n-C16:1) (EC 2.3.1.51), encoded by HMPREF9503_RS13270 or WP_002356461.1.
- CTP + proton + 1,2-dihexadec-9-enoyl-sn-glycerol 3-phosphate -> CDP-1,2-dihexadec-9-enoylglycerol + Diphosphate in the cytosol. CDP-diacylglycerol synthetase (n-C16:1) (EC 2.7.7.41), encoded by WP_002359680.1 or HMPREF9503_RS12540.
- CDP-1,2-dihexadec-9-enoylglycerol + Glycerol 3-phosphate -> CMP + proton + Phosphatidylglycerophosphate (dihexadec-9-enoyl, n-C16:1) in the cytosol. Phosphatidylglycerol synthase (n-C16:1) (EC 2.7.8.5), encoded by HMPREF9503_RS16605 or WP_002365382.1.
- Water + Phosphatidylglycerophosphate (dihexadec-9-enoyl, n-C16:1) -> Phosphatidylglycerol (dihexadec-9-enoyl, n-C16:1) + hydrogenphosphate in the cytosol. phosphatidylglycerol phosphate phosphatase (n-C16:1) (EC 3.1.3.27), encoded by WP_002355457.1.
- 1-hexadec-9-enoyl-sn-glycerol 3-phosphate + Water -> Glycerol 3-phosphate + proton + Hexadecenoate (n-C16:1) in the cytosol. Lysophospholipase L1 (2-acylglycerophosphotidate, n-C16:1) (EC 3.1.1.5), encoded by HMPREF9503_RS07120 or HMPREF9503_RS08585 or WP_002355392.1.
- Glycerol 3-phosphate + Octadecanoyl-ACP (n-C18:0ACP) -> 1-octadecanoyl-sn-glycerol 3-phosphate + acyl carrier protein in the cytosol. glycerol-3-phosphate acyltransferase (C18:0) (EC 2.3.1.15), encoded by WP_002360243.1 or (HMPREF9503_RS16440 and HMPREF9503_RS10220).
- 1-octadecanoyl-sn-glycerol 3-phosphate + Stearoyl-CoA (n-C18:0CoA) -> Coenzyme A + 1,2-dioctadecanoyl-sn-glycerol 3-phosphate in the cytosol. stearoyl-1-acylglycerol-3-phosphate O-acyltransferase (EC 2.3.1.51), encoded by WP_002356461.1 or HMPREF9503_RS13270.
- CTP + proton + 1,2-dioctadecanoyl-sn-glycerol 3-phosphate -> CDP-1,2-dioctadecanoylglycerol + Diphosphate in the cytosol. CDP-diacylglycerol synthetase (n-C18:0) (EC 2.7.7.41), encoded by HMPREF9503_RS12540 or WP_002359680.1.
- CDP-1,2-dioctadecanoylglycerol + Glycerol 3-phosphate -> CMP + proton + Phosphatidylglycerophosphate (dioctadecanoyl, n-C18:0) in the cytosol. Phosphatidylglycerol synthase (n-C18:0) (EC 2.7.8.5), encoded by HMPREF9503_RS16605 or WP_002365382.1.
- Water + Phosphatidylglycerophosphate (dioctadecanoyl, n-C18:0) -> Phosphatidylglycerol (dioctadecanoyl, n-C18:0) + hydrogenphosphate in the cytosol. phosphatidylglycerol phosphate phosphatase (n-C18:0) (EC 3.1.3.27), encoded by WP_002355457.1.
- CDP-1,2-dioctadecanoylglycerol + L-serine -> CMP + proton + phosphatidylserine (dioctadecanoyl, n-C18:0) in the cytosol. Phosphatidylserine syntase (n-C18:0) (EC 2.7.8.8), no gene assigned.
- proton + phosphatidylserine (dioctadecanoyl, n-C18:0) -> Carbon dioxide + phosphatidylethanolamine (dioctadecanoyl, n-C18:0) in the cytosol. Phosphatidylserine decarboxylase (n-C18:0) (EC 4.1.1.65), no gene assigned.
- Water + 1,2-dioctadecanoyl-sn-glycerol 3-phosphate -> 1,2-Diacyl-sn-glycerol (dioctadecanoyl, n-C18:0) + hydrogenphosphate in the cytosol. Phosphatidate phosphatase (n-C18:0) (EC 3.1.3.4), no gene assigned.
- 1,2-Diacyl-sn-glycerol (dioctadecanoyl, n-C18:0) + ATP -> ADP + proton + 1,2-dioctadecanoyl-sn-glycerol 3-phosphate in the cytosol. diacylglycerol kinase (n-C18:0) (EC 2.7.1.107), encoded by WP_002355572.1 or HMPREF9503_RS12200 or WP_002392579.1 or WP_002381482.1 or WP_002356498.1.
- 1-octadecanoyl-sn-glycerol 3-phosphate + Octadecanoyl-ACP (n-C18:0ACP) -> acyl carrier protein + 1,2-dioctadecanoyl-sn-glycerol 3-phosphate in the cytosol. 1-octadecanoyl-sn-glycerol 3-phosphate O-acyltransferase (n-C18:0) (EC 2.3.1.51), encoded by HMPREF9503_RS13270 or WP_002356461.1.
- 1-octadecanoyl-sn-glycerol 3-phosphate + Water -> Glycerol 3-phosphate + proton + octadecanoate (n-C18:0) in the cytosol. Lysophospholipase L1 (2-acylglycerophosphotidate, n-C18:0) (EC 3.1.1.5), encoded by WP_002355392.1 or HMPREF9503_RS08585 or HMPREF9503_RS07120.
- Glycerol 3-phosphate + cis-octadec-11-enoyl-[acyl-carrier protein] (n-C18:1) -> 1-octadec-11-enoyl-sn-glycerol 3-phosphate + acyl carrier protein in the cytosol. glycerol-3-phosphate acyltransferase (C18:1) (EC 2.3.1.15), encoded by WP_002360243.1 or (HMPREF9503_RS16440 and HMPREF9503_RS10220).
- 1-octadec-11-enoyl-sn-glycerol 3-phosphate + cis-octadec-11-enoyl-[acyl-carrier protein] (n-C18:1) -> acyl carrier protein + 1,2-dioctadec-11-enoyl-sn-glycerol 3-phosphate in the cytosol. 1-octadec-7-enoyl-sn-glycerol 3-phosphate O-acyltransferase (n-C18:1) (EC 2.3.1.51), encoded by HMPREF9503_RS13270 or WP_002356461.1.
- CTP + proton + 1,2-dioctadec-11-enoyl-sn-glycerol 3-phosphate -> CDP-1,2-dioctadec-11-enoylglycerol + Diphosphate in the cytosol. CDP-diacylglycerol synthetase (n-C18:1) (EC 2.7.7.41), encoded by WP_002359680.1 or HMPREF9503_RS12540.
- CDP-1,2-dioctadec-11-enoylglycerol + Glycerol 3-phosphate -> CMP + proton + Phosphatidylglycerophosphate (dioctadec-11-enoyl, n-C18:1) in the cytosol. Phosphatidylglycerol synthase (n-C18:1) (EC 2.7.8.5), encoded by WP_002365382.1 or HMPREF9503_RS16605.
- Water + Phosphatidylglycerophosphate (dioctadec-11-enoyl, n-C18:1) -> Phosphatidylglycerol (dioctadec-11-enoyl, n-C18:1) + hydrogenphosphate in the cytosol. phosphatidylglycerol phosphate phosphatase (n-C18:1) (EC 3.1.3.27), encoded by WP_002355457.1.
- 1-octadec-11-enoyl-sn-glycerol 3-phosphate + Water -> Glycerol 3-phosphate + proton + octadecenoate (n-C18:1) in the cytosol. Lysophospholipase L1 (2-acylglycerophosphotidate, n-C18:1) (EC 3.1.1.5), encoded by HMPREF9503_RS08585 or WP_002355392.1 or HMPREF9503_RS07120.
- fa4coa,Anteiso-C15:0 CoA Anteisopentadecanoyl-CoA + Glycerol 3-phosphate + proton -> 1-anteisopentadecanoyl-sn-glycerol 3-phosphate (12-methyl-tetradecanoyl, anteiso-C15) + Coenzyme A in the cytosol. anteisopentadecanoyl-glycerol-3-phosphate O-acyltransferase (EC 2.3.1.15), encoded by WP_002360243.1 or (HMPREF9503_RS10220 and HMPREF9503_RS16440).
- 1-anteisopentadecanoyl-sn-glycerol 3-phosphate (12-methyl-tetradecanoyl, anteiso-C15) + fa4coa,Anteiso-C15:0 CoA Anteisopentadecanoyl-CoA -> Coenzyme A + proton + 1,2-dianteisopentadecanoyl-sn-glycerol 3-phosphate (12-methyl-tetradecanoyl, anteiso-C15) in the cytosol. anteisopentadecanoyl-1-acylglycerol-3-phosphate O-acyltransferase (EC 2.3.1.51), encoded by HMPREF9503_RS13270 or WP_002356461.1.
- CTP + proton + 1,2-dianteisopentadecanoyl-sn-glycerol 3-phosphate (12-methyl-tetradecanoyl, anteiso-C15) -> CDP-1,2-dianteisopentadecanoylglycerol (12-methyl-tetradecanoyl, anteiso-C15) + Diphosphate in the cytosol. anteisopentadecanoyl-phosphatidate cytidylyltransferase (EC 2.7.7.41), encoded by HMPREF9503_RS12540 or WP_002359680.1.
- CDP-1,2-dianteisopentadecanoylglycerol (12-methyl-tetradecanoyl, anteiso-C15) + Glycerol 3-phosphate -> CMP + proton + Phosphatidylglycerophosphate (12-methyl-tetradecanoyl, anteiso-C15) in the cytosol. anteisopentadecanoyl-CDPdiacylglycerolsn-glycerol-3-phosphate 3-phosphatidyltransferase (EC 2.7.8.5), encoded by WP_002365382.1 or HMPREF9503_RS16605.
- Water + Phosphatidylglycerophosphate (12-methyl-tetradecanoyl, anteiso-C15) -> Phosphatidylglycerol (12-methyl-tetradecanoyl, anteiso-C15) + hydrogenphosphate in the cytosol. anteisopentadecanoyl-Phosphatidylglycerophosphate phosphohydrolase (EC 3.1.3.27), encoded by WP_002355457.1.
- fa12coa,Anteiso-C17:0 CoA Anteisoheptadecanoyl-CoA + Glycerol 3-phosphate -> 1-anteisoheptadecanoyl-sn-glycerol 3-phosphate (14-methyl-hexadecanoyl, anteiso-C17) + Coenzyme A in the cytosol. anteisoheptadecanoyl-glycerol-3-phosphate O-acyltransferase (EC 2.3.1.15), encoded by WP_002360243.1 or (HMPREF9503_RS10220 and HMPREF9503_RS16440).
- 1-anteisoheptadecanoyl-sn-glycerol 3-phosphate (14-methyl-hexadecanoyl, anteiso-C17) + fa12coa,Anteiso-C17:0 CoA Anteisoheptadecanoyl-CoA -> Coenzyme A + 1,2-dianteisoheptadecanoyl-sn-glycerol 3-phosphate (14-methyl-hexadecanoyl, anteiso-C17) in the cytosol. anteisoheptadecanoyl-1-acylglycerol-3-phosphate O-acyltransferase (EC 2.3.1.51), encoded by WP_002356461.1 or HMPREF9503_RS13270.
- CTP + proton + 1,2-dianteisoheptadecanoyl-sn-glycerol 3-phosphate (14-methyl-hexadecanoyl, anteiso-C17) -> CDP-1,2-dianteisoheptadecanoylglycerol (14-methyl-hexadecanoyl, anteiso-C17) + Diphosphate in the cytosol. anteisoheptadecanoyl-phosphatidate cytidylyltransferase (EC 2.7.7.41), encoded by WP_002359680.1 or HMPREF9503_RS12540.
- CDP-1,2-dianteisoheptadecanoylglycerol (14-methyl-hexadecanoyl, anteiso-C17) + Glycerol 3-phosphate -> CMP + proton + Phosphatidylglycerophosphate (14-methyl-hexadecanoyl, anteiso-C17) in the cytosol. anteisoheptadecanoyl-CDPdiacylglycerolsn-glycerol-3-phosphate 3-phosphatidyltransferase (EC 2.7.8.5), encoded by WP_002365382.1 or HMPREF9503_RS16605.
- Water + Phosphatidylglycerophosphate (14-methyl-hexadecanoyl, anteiso-C17) -> Phosphatidylglycerol (14-methyl-hexadecanoyl, anteiso-C17) + hydrogenphosphate in the cytosol. anteisoheptadecanoyl-Phosphatidylglycerophosphate phosphohydrolase (EC 3.1.3.27), encoded by WP_002355457.1.
- CDP-1,2-dianteisoheptadecanoylglycerol (14-methyl-hexadecanoyl, anteiso-C17) + L-serine -> CMP + proton + Phosphatidylserine (14-methyl-hexadecanoyl, anteiso-C17) in the cytosol. anteisoheptadecanoyl-CDPdiacylglycerol-serine O-phosphatidyltransferase (EC 2.7.8.8), no gene assigned.
- proton + Phosphatidylserine (14-methyl-hexadecanoyl, anteiso-C17) -> Carbon dioxide + Phosphatidylethanolamine (14-methyl-hexadecanoyl, anteiso-C17) in the cytosol. anteisoheptadecanoyl-phosphatidylserine decarboxylase (EC 4.1.1.65), no gene assigned.
- Water + 1,2-dianteisoheptadecanoyl-sn-glycerol 3-phosphate (14-methyl-hexadecanoyl, anteiso-C17) -> 1,2-Dianteisoheptadecanoyl-sn-glycerol + hydrogenphosphate in the cytosol. anteisoheptadecanoyl-phosphatidic acid phosphatase (EC 3.1.3.4), no gene assigned.
- 1,2-Dianteisoheptadecanoyl-sn-glycerol + UDPglucose <-> proton + Monoglucosyl-1,2 dianteisoheptadecanoylglycerol + UDP in the cytosol. anteisoheptadecanoyl-UDP-glucosyltransferase (monoglucosyl), no gene assigned.
- Monoglucosyl-1,2 dianteisoheptadecanoylglycerol + UDPglucose <-> Diglucosyl-1,2 dianteisoheptadecanoylglycerol + proton + UDP in the cytosol. anteisoheptadecanoyl-UDP-glucosyltransferase (diglucosyl), no gene assigned.
- 1,2-Dianteisoheptadecanoyl-sn-glycerol + ATP -> ADP + proton + 1,2-dianteisoheptadecanoyl-sn-glycerol 3-phosphate (14-methyl-hexadecanoyl, anteiso-C17) in the cytosol. anteisoheptadecanoyl-Diacylglycerol kinase (EC 2.7.1.107), encoded by WP_002355572.1 or WP_002392579.1 or HMPREF9503_RS12200 or WP_002381482.1 or WP_002356498.1.
- Glycerol 3-phosphate + proton + fa1coa,Iso-C14:0 CoA Isotetradecanoyl-CoA -> 1-isotetradecanoyl-sn-glycerol 3-phosphate (12-methyl-tridecanoyl, iso-C14) + Coenzyme A in the cytosol. isotetradecanoyl-glycerol-3-phosphate O-acyltransferase (EC 2.3.1.15), encoded by WP_002360243.1 or (HMPREF9503_RS10220 and HMPREF9503_RS16440).
- 1-isotetradecanoyl-sn-glycerol 3-phosphate (12-methyl-tridecanoyl, iso-C14) + fa1coa,Iso-C14:0 CoA Isotetradecanoyl-CoA -> Coenzyme A + proton + 1,2-diisotetradecanoyl-sn-glycerol 3-phosphate (12-methyl-tridecanoyl, iso-C14) in the cytosol. isotetradecanoyl-1-acylglycerol-3-phosphate O-acyltransferase (EC 2.3.1.51), encoded by WP_002356461.1 or HMPREF9503_RS13270.